blankName (saracardoso/Metabolic_Models): Propanoate metabolism
Organism: Homo sapiens
21 reactions and 45 genes.

- ATP + CoA + propanoate => AMP + PPi + propanoyl-CoA in the cytosol. MAR00153 (EC 6.2.1.17, 6.2.1.1, 3.1.2.2), encoded by ACSS3 or ACSS2 or ACSS1. PMID 11013297, 11013297, 10843999, 11150295, 1924964, 2009071, 7341659. Rhea 20374, 20373; KEGG R00925; MetaNetX MNXR106753, MNXR95222. Closed in the default model.
- AMP + H+ + propanoyl-CoA => CoA + propinol adenylate in the cytosol. MAR04331 (EC 6.2.1.17, 6.2.1.1), encoded by ACSS3 or ACSS2 or ACSS1. PMID 10843999, 1924964, 2009071, 2884217, 7341659. KEGG R00926; MetaNetX MNXR105315, MNXR106754. Closed in the default model.
- H2O + OAA + propanoyl-CoA => 2-methylcitrate + CoA + H+ in the cytosol. MAR08078, no gene assigned. Rhea 57493, 57492; KEGG R00931; MetaNetX MNXR101417.
- 2-oxobutyrate + CoA + NAD+ => CO2 + NADH + propanoyl-CoA in the mitochondria. MAR03800 (EC 1.2.7.2), encoded by BCKDHB and DLD and DBT and BCKDHA. PMID 2649080, 283398, 3718468, 9381974. MetaNetX MNXR102133.
- FAD + propanoyl-CoA => acrylyl-CoA + FADH2 in the mitochondria. MAR03212 (EC 1.3.99.3), encoded by ACAD10 or ACADM or ACADS or ACAD8 or ACAD9 or ACADSB or ACAD11. KEGG R00924; MetaNetX MNXR103101. Closed in the default model.
- AMP + PPi + propanoyl-CoA => ATP + CoA + propanoate in the mitochondria. MAR03797 (EC 6.2.1.17), encoded by ACSS3 or ACSS2 or ACSS1. PMID 10843999, 11150295, 1924964, 2009071, 7341659. Rhea 20376, 20373; KEGG R00925; MetaNetX MNXR106753, MNXR95222. Closed in the default model.
- ATP + H+ + propanoate => PPi + propinol adenylate in the mitochondria. MAR04460 (EC 6.2.1.1, 6.2.1.17), encoded by ACSS3 or ACSS2 or ACSS1. PMID 10843999, 1924964, 2009071, 2884217, 7341659. KEGG R01354; MetaNetX MNXR105322, MNXR106947. Closed in the default model.
- 2 propanoyl-CoA <=> CoA + 2-Methyl-3-Oxo-Valeryl Coenzyme A in the mitochondria. Formation of 2-Methyl-3-Oxo-Valeryl Coa (EC 2.3.1.9), encoded by ACAT1.
- H2O + 2-Methyl-3-Oxo-Valeryl Coenzyme A => CoA + H+ + 2-Methyl-3-Oxo-Valerate in the mitochondria. Formation of 2-Methyl-3-Oxo-Valerate, no gene assigned.
- H+ + malonyl-CoA => acetyl-CoA + CO2 in the cytosol. MAR04105 (EC 4.1.1.9), encoded by MLYCD. PMID 101148, 10455107, 15003260, 4180063, 4731972, 5578610, 9869665. Rhea 18782, 18781; KEGG R00233; MetaNetX MNXR101412. Closed in the default model.
- H+ + malonyl-CoA => acetyl-CoA + CO2 in the mitochondria. MAR04106 (EC 4.1.1.9), encoded by MLYCD. PMID 101148, 10455107, 15003260, 4180063, 4731972, 5578610, 9869665. Rhea 18782, 18781; KEGG R00233; MetaNetX MNXR101412. Closed in the default model.
- H+ + malonyl-CoA => acetyl-CoA + CO2 in the peroxisome. MAR04107 (EC 4.1.1.9), encoded by MLYCD. PMID 101148, 10455107, 15003260, 4180063, 4731972, 5578610, 9869665. Rhea 18782, 18781; KEGG R00233; MetaNetX MNXR101412. Closed in the default model.
- ATP + H+ + propanoate => PPi + propinol adenylate in the cytosol. MAR04459 (EC 6.2.1.1, 6.2.1.17), encoded by ACSS3 or ACSS2 or ACSS1. PMID 10843999, 1924964, 2009071, 2884217, 7341659. KEGG R01354; MetaNetX MNXR105322, MNXR106947. Closed in the default model.
- acetoacetate + H+ => acetone + CO2 in the mitochondria. MAR04464 (EC 4.1.1.4), no gene assigned. PMID 4076528, 4624981, 963888. Rhea 19730, 19729; KEGG R01366; MetaNetX MNXR95442.
- 3-hydroxypropionyl-CoA + H2O => CoA + H+ + hydracrylate in the mitochondria. MAR04741 (EC 3.1.2.4), encoded by HIBCH. PMID 10989434, 8188708, 8824301. KEGG R03158; MetaNetX MNXR94900.
- hydracrylate + NAD+ => 3-oxopropanoate + H+ + NADH in the mitochondria. MAR04497 (EC 1.1.1.59), encoded by DHCR24. PMID 13672942. KEGG R01608; MetaNetX MNXR94902.
- 3-oxopropanoate + CoA + NAD+ => acetyl-CoA + CO2 + NADH in the mitochondria. MAR04282 (EC 1.2.1.18, 1.2.1.27), encoded by ALDH6A1. PMID 10989432, 1527093, 2768248, 4285894. Rhea 22993, 22992; KEGG R00705; MetaNetX MNXR101665.
- 2 H+ + malonyl-CoA + NADPH => H2O + NADP+ + 3-oxopropionyl-CoA in the mitochondria. MAR09803, no gene assigned. KEGG R00744; MetaNetX MNXR102146. Closed in the default model.
- 3-hydroxypropionyl-CoA + NADP+ => H+ + NADPH + 3-oxopropionyl-CoA in the mitochondria. MAR09804 (EC 1.1.1.-), encoded by HSD17B14 or HSD3B7 or DHRS2 or HTATIP2 or RDH10 or MDH1B or RDH12 or CBR4 or CTBP1 or RDH13 or BDH2 or HSD11B1L or SDR9C7 or SDR16C5 or HSD11B2 or SDR42E2 or SDR42E1 or WWOX or AKR1C1 or ADH5 or AKR1B10 or HSD17B11 or AKR1C4 or HSD17B8 or AKR1B15 or RDH14. KEGG R04919; MetaNetX MNXR100685. Closed in the default model.
- ATP + CoA + propanoate => ADP + Pi + propanoyl-CoA in the cytosol. Acetate Coenzyme A Ligase (ADP-Forming) (EC 6.2.1.13), encoded by ACSS2. PMID 10843999. Rhea 29844, 29843; MetaNetX MNXR95221.
- H+ + NADH + 2-Methyl-3-Oxo-Valerate <=> NAD+ + 2-Methyl-3-Hydroxy-Valerate in the cytosol. Formation of 2-Methyl-3-Hydroxy-Valerate, no gene assigned.

Genes: ACSS3, ACSS2, ACSS1, ACAD10, ACADM, ACADS, ACAD8, ACAD9, ACADSB, ACAD11, BCKDHB, DLD, DBT, BCKDHA, MLYCD, ALDH6A1, DHCR24, HIBCH, HSD17B14, HSD3B7, DHRS2, HTATIP2, RDH10, MDH1B, RDH12, CBR4, CTBP1, RDH13, BDH2, HSD11B1L, SDR9C7, SDR16C5, HSD11B2, SDR42E2, SDR42E1, WWOX, AKR1C1, ADH5, AKR1B10, HSD17B11, AKR1C4, HSD17B8, AKR1B15, RDH14, ACAT1